2702.95 (emmamglass/bacterialvaginosis_interactions): Glucosinolate biosynthesis
Organism: Gardnerella vaginalis
6 reactions and 1 gene.
The model file names no subsystems; reactions are grouped by the subsystem or pathway that their identifiers have in BiGG, VMH, KEGG or MetaCyc, so a group may be only a fragment of its pathway.
The model names genes by KEGG entries, such as bpsp:AH67_01235. These are probably homologs, not this organism's own genes.

reaction | equation | compartment | EC | gene rule | PMID
rxn13975_c: 2-(2'-methylthio)ethylmalate hydroxymutase | 2-(2'-Methylthio)ethylmalate <-> 3-(2'-Methylthio)ethylmalate | cytosol | 5.4.4.- | bpsp:AH67_01235 | -
rxn14156_c: 2-(3'-methylthio)heptylmalate hydroxymutase | 2-(7'-Methylthio)heptylmalate <-> 3-(7'-Methylthio)heptylmalate | cytosol | 5.4.4.- | bpsp:AH67_01235 | -
rxn14059_c: 2-(3'-methylthio)butylmalate hydroxymutase | 2-(4'-Methylthio)butylmalate <-> 3-(4'-Methylthio)butylmalate | cytosol | 5.4.4.- | bpsp:AH67_01235 | -
rxn14278_c: 2-(3'-methylthio)pentylmalate hydroxymutase | 2-(5'-Methylthio)pentylmalate <-> 3-(5'-Methylthio)pentylmalate | cytosol | 5.4.4.- | bpsp:AH67_01235 | -
rxn13995_c: 2-(3'-methylthio)hexylmalate hydroxymutase | 2-(6'-Methylthio)hexylmalate <-> 3-(6'-Methylthio)hexylmalate | cytosol | 5.4.4.- | bpsp:AH67_01235 | -
rxn14248_c: 2-(3'-methylthio)propylmalate hydroxymutase | 2-(3'-Methylthio)propylmalate <-> 3-(3'-Methylthio)propylmalate | cytosol | 5.4.4.- | bpsp:AH67_01235 | -